A KEGG organism pathway
Organism: Burkholderia thailandensis E264 (Prokaryotes > Bacteria > Betaproteobacteria > Burkholderia) (part 5 of 10)
Projected from a reference pathway through KEGG orthologs, so not all of it need apply to this organism.

Reaction sequence 73 (genes listed for only part of it):
2) Precorrin 2 <=> Precorrin 3A. S-Adenosyl-L-methionine + Precorrin 2 <=> S-Adenosyl-L-homocysteine + Precorrin 3A + H+ (R03948, EC 2.1.1.130). Catalysed by precorrin-2/cobalt-factor-2 C20-methyltransferase: cobI.
3) Precorrin 3A <=> Precorrin 3B. Precorrin 3A + Oxygen + NADH + H+ <=> Precorrin 3B + NAD+ + H2O (R05217, EC 1.14.13.83). Catalysed by precorrin-3B synthase: BTH_I2398.
4) Precorrin 3B <=> Precorrin 4. S-Adenosyl-L-methionine + Precorrin 3B <=> S-Adenosyl-L-homocysteine + Precorrin 4 (R05180, EC 2.1.1.131). Catalysed by cobalt-precorrin 5A hydrolase / cobalt-factor III methyltransferase / precorrin-3B C17-methyltransferase: BTH_I2401.
5) Precorrin 4 <=> Precorrin 5. S-Adenosyl-L-methionine + Precorrin 4 <=> S-Adenosyl-L-homocysteine + Precorrin 5 (R05181, EC 2.1.1.133). Catalysed by precorrin-4/cobalt-precorrin-4 C11-methyltransferase: cobM.
6) Precorrin 5 <=> Precorrin 6X. Reaction R05219. No gene is listed for this step.
7) Precorrin 6X <=> Precorrin 6Y. Precorrin 6Y + NADP+ <=> Precorrin 6X + NADPH + H+ (R05150, EC 1.3.1.54). Catalysed by precorrin-6A/cobalt-precorrin-6A reductase: cobK.
8) Precorrin 6Y <=> Precorrin 8X. 2 S-Adenosyl-L-methionine + Precorrin 6Y <=> 2 S-Adenosyl-L-homocysteine + Precorrin 8X + CO2 (R05149, EC 2.1.1.132). Catalysed by precorrin-6B C5,15-methyltransferase / cobalt-precorrin-6B C5,C15-methyltransferase: BTH_I2397.
9) Precorrin 8X <=> Hydrogenobyrinate (R05177, EC 5.4.99.61). Catalysed by precorrin-8X/cobalt-precorrin-8 methylmutase: BTH_I2399.
10) Hydrogenobyrinate <=> Hydrogenobyrinate a,c diamide. Hydrogenobyrinate + 2 L-Glutamine + 2 ATP + 2 H2O <=> Hydrogenobyrinate a,c diamide + 2 Orthophosphate + 2 L-Glutamate + 2 ADP (R05224, EC 6.3.5.9). Catalysed by cobyrinic acid a,c-diamide synthase: BTH_I2412.
11) Hydrogenobyrinate a,c diamide <=> Cob(II)yrinate a,c diamide. Hydrogenobyrinate a,c diamide + Cobalt ion + ATP + H2O <=> Cob(II)yrinate a,c diamide + Orthophosphate + ADP + H+ (R05227, EC 6.6.1.2). Catalysed by cobaltochelatase CobN: cobN (BTH_I2407).

Reaction sequence 74 (genes listed for only part of it):
1) 5-Phospho-alpha-D-ribose 1-diphosphate <=> 1-(5-Phospho-D-ribosyl)-ATP. 1-(5-Phospho-D-ribosyl)-ATP + Diphosphate <=> ATP + 5-Phospho-alpha-D-ribose 1-diphosphate (R01071, EC 2.4.2.17). Catalysed by ATP phosphoribosyltransferase: hisG (BTH_I2994); ATP phosphoribosyltransferase regulatory subunit: BTH_I2244.
2) 1-(5-Phospho-D-ribosyl)-ATP <=> Phosphoribosyl-AMP. 1-(5-Phospho-D-ribosyl)-ATP + H2O <=> Phosphoribosyl-AMP + Diphosphate (R04035, EC 3.6.1.31). Catalysed by phosphoribosyl-ATP pyrophosphohydrolase: BTH_I2985.
3) Phosphoribosyl-AMP <=> 5-(5-Phospho-D-ribosylaminoformimino)-1-(5-phosphoribosyl)-imidazole-4-carboxamide. Reaction R04037. No gene is listed for this step.
4) 5-(5-Phospho-D-ribosylaminoformimino)-1-(5-phosphoribosyl)-imidazole-4-carboxamide <=> N-(5'-Phospho-D-1'-ribulosylformimino)-5-amino-1-(5''-phospho-D-ribosyl)-4-imidazolecarboxamide (R04640, EC 5.3.1.16). Catalysed by phosphoribosylformimino-5-aminoimidazole carboxamide ribotide isomerase: BTH_I2988.
5) N-(5'-Phospho-D-1'-ribulosylformimino)-5-amino-1-(5''-phospho-D-ribosyl)-4-imidazolecarboxamide <=> D-erythro-1-(Imidazol-4-yl)glycerol 3-phosphate. N-(5'-Phospho-D-1'-ribulosylformimino)-5-amino-1-(5''-phospho-D-ribosyl)-4-imidazolecarboxamide + L-Glutamine <=> D-erythro-1-(Imidazol-4-yl)glycerol 3-phosphate + 1-(5'-Phosphoribosyl)-5-amino-4-imidazolecarboxamide + L-Glutamate (R04558, EC 4.3.2.10). Catalysed by imidazole glycerol-phosphate synthase subunit HisF: hisF (BTH_I2987); imidazole glycerol-phosphate synthase subunit HisH: hisH (BTH_I2989).
6) D-erythro-1-(Imidazol-4-yl)glycerol 3-phosphate <=> 3-(Imidazol-4-yl)-2-oxopropyl phosphate. D-erythro-1-(Imidazol-4-yl)glycerol 3-phosphate <=> 3-(Imidazol-4-yl)-2-oxopropyl phosphate + H2O (R03457, EC 4.2.1.19). Catalysed by imidazoleglycerol-phosphate dehydratase: BTH_I2991.
7) 3-(Imidazol-4-yl)-2-oxopropyl phosphate <=> L-Histidinol phosphate. L-Histidinol phosphate + 2-Oxoglutarate <=> 3-(Imidazol-4-yl)-2-oxopropyl phosphate + L-Glutamate (R03243, EC 2.6.1.9). Catalysed by histidinol-phosphate aminotransferase: hisC-1, hisC-2.
8) L-Histidinol phosphate <=> L-Histidinol. L-Histidinol phosphate + H2O <=> L-Histidinol + Orthophosphate (R03013, EC 3.1.3.15). Catalysed by histidinol-phosphatase: BTH_I1315.
9) L-Histidinol <=> L-Histidinal. L-Histidinol + NAD+ <=> L-Histidinal + NADH + H+ (R03012, EC 1.1.1.23). Catalysed by histidinol dehydrogenase: hisD (BTH_I2993).
10) L-Histidinal <=> L-Histidine. L-Histidinal + H2O + NAD+ <=> L-Histidine + NADH + H+ (R01163, EC 1.1.1.23). Catalysed by histidinol dehydrogenase: hisD.

Reaction sequence 75 (genes listed for only part of it):
1) UDP-N-acetyl-alpha-D-glucosamine <=> UDP-3-O-(3-hydroxytetradecanoyl)-N-acetylglucosamine. (3R)-3-Hydroxytetradecanoyl-[acyl-carrier protein] + UDP-N-acetyl-alpha-D-glucosamine <=> Acyl-carrier protein + UDP-3-O-(3-hydroxytetradecanoyl)-N-acetylglucosamine (R04567, EC 2.3.1.129). Catalysed by UDP-N-acetylglucosamine acyltransferase: lpxA (BTH_I2039).
2) UDP-3-O-(3-hydroxytetradecanoyl)-N-acetylglucosamine <=> UDP-3-O-(3-hydroxytetradecanoyl)-D-glucosamine. UDP-3-O-(3-hydroxytetradecanoyl)-N-acetylglucosamine + H2O <=> UDP-3-O-(3-hydroxytetradecanoyl)-D-glucosamine + Acetate (R04587, EC 3.5.1.108). Catalysed by UDP-3-O-[3-hydroxymyristoyl] N-acetylglucosamine deacetylase: lpxC (BTH_I1125), BTH_I1342.
3) UDP-3-O-(3-hydroxytetradecanoyl)-D-glucosamine <=> UDP-2,3-bis(3-hydroxytetradecanoyl)glucosamine. UDP-3-O-(3-hydroxytetradecanoyl)-D-glucosamine + (3R)-3-Hydroxytetradecanoyl-[acyl-carrier protein] <=> UDP-2,3-bis(3-hydroxytetradecanoyl)glucosamine + Acyl-carrier protein (R04550, EC 2.3.1.191). Catalysed by UDP-3-O-[3-hydroxymyristoyl] glucosamine N-acyltransferase: lpxD (BTH_I2037).
4) UDP-2,3-bis(3-hydroxytetradecanoyl)glucosamine <=> Lipid X. UDP-2,3-bis(3-hydroxytetradecanoyl)glucosamine + H2O <=> UMP + Lipid X (R04549, EC 3.6.1.54). Catalysed by UDP-2,3-diacylglucosamine hydrolase: lpxH (BTH_I1937).
5) UDP-2,3-bis(3-hydroxytetradecanoyl)glucosamine + Lipid X <=> Lipid A disaccharide. UDP-2,3-bis(3-hydroxytetradecanoyl)glucosamine + Lipid X <=> UDP + Lipid A disaccharide (R04606, EC 2.4.1.182). Catalysed by lipid-A-disaccharide synthase: lpxB (BTH_I2040).
6) Lipid A disaccharide <=> 2,3,2'3'-Tetrakis(3-hydroxytetradecanoyl)-D-glucosaminyl-1,6-beta-D-glucosamine 1,4'-bisphosphate. ATP + Lipid A disaccharide <=> ADP + 2,3,2'3'-Tetrakis(3-hydroxytetradecanoyl)-D-glucosaminyl-1,6-beta-D-glucosamine 1,4'-bisphosphate (R04657, EC 2.7.1.130). Catalysed by tetraacyldisaccharide 4'-kinase: lpxK (BTH_I0742).
7) 2,3,2'3'-Tetrakis(3-hydroxytetradecanoyl)-D-glucosaminyl-1,6-beta-D-glucosamine 1,4'-bisphosphate <=> 3-Deoxy-D-manno-octulosonyl-lipid IV(A). 2,3,2'3'-Tetrakis(3-hydroxytetradecanoyl)-D-glucosaminyl-1,6-beta-D-glucosamine 1,4'-bisphosphate + CMP-3-deoxy-D-manno-octulosonate <=> 3-Deoxy-D-manno-octulosonyl-lipid IV(A) + CMP (R04658, EC 2.4.99.12). Catalysed by 3-deoxy-D-manno-octulosonic-acid transferase: BTH_I1492.
8) 3-Deoxy-D-manno-octulosonyl-lipid IV(A) <=> KDO2-lipid IVA. 3-Deoxy-D-manno-octulosonyl-lipid IV(A) + CMP-3-deoxy-D-manno-octulosonate <=> KDO2-lipid IVA + CMP (R05074, EC 2.4.99.13). Catalysed by 3-deoxy-D-manno-octulosonic-acid transferase: BTH_I1492.
9) KDO2-lipid IVA <=> Lauroyl-KDO2-lipid IV(A). Dodecanoyl-[acyl-carrier protein] + KDO2-lipid IVA <=> Lauroyl-KDO2-lipid IV(A) + Acyl-carrier protein (R05146, EC 2.3.1.241). Catalysed by Kdo2-lipid IVA lauroyltransferase/acyltransferase: BTH_I0173.
10) Lauroyl-KDO2-lipid IV(A) <=> KDO2-lipid A. Reaction R05075. No gene is listed for this step.

Reaction sequence 76 (genes listed for only part of it):
1) L-Aspartate <=> 4-Phospho-L-aspartate. Reaction R00480 (BTH_I1945), as in step 1 of reaction sequence 10.
2) 4-Phospho-L-aspartate <=> L-Aspartate 4-semialdehyde. Reaction R02291 (asd), as in step 2 of reaction sequence 10.
3) L-Aspartate 4-semialdehyde <=> L-Homoserine. Reaction R01773 (BTH_I2198), as in step 3 of reaction sequence 27. Alternatively: Reaction R01775 (BTH_I2198), as in step 3 of reaction sequence 27.
4) L-Homoserine <=> O-Succinyl-L-homoserine. Succinyl-CoA + L-Homoserine <=> CoA + O-Succinyl-L-homoserine (R01777, EC 2.3.1.46). Catalysed by homoserine O-acetyltransferase/O-succinyltransferase: metX (BTH_I0157).
5) O-Succinyl-L-homoserine <=> L-Cystathionine. Reaction R03260. No gene is listed for this step.
6) From the product of step 3: L-Homoserine <=> O-Phospho-L-homoserine. Reaction R01771 (thrB), as in step 4 of reaction sequence 27.
7) O-Phospho-L-homoserine <=> L-Cystathionine. Reaction R13363. No gene is listed for this step.
8) L-Cystathionine <=> L-Homocysteine. L-Cystathionine + H2O <=> L-Homocysteine + Ammonia + Pyruvate (R01286, EC 4.4.1.13). Catalysed by cysteine-S-conjugate beta-lyase: metC (BTH_I2263).
9) L-Homocysteine <=> L-Methionine. 5-Methyltetrahydrofolate + L-Homocysteine <=> Tetrahydrofolate + L-Methionine (R00946, EC 2.1.1.13). Catalysed by 5-methyltetrahydrofolate--homocysteine methyltransferase: metH (BTH_I0357), BTH_I0358. Alternatively: 5-Methyltetrahydropteroyltri-L-glutamate + L-Homocysteine <=> Tetrahydropteroyltri-L-glutamate + L-Methionine (R04405, EC 2.1.1.14). Catalysed by 5-methyltetrahydropteroyltriglutamate--homocysteine methyltransferase: metE (BTH_I1606).

Reaction sequence 77 (genes listed for only part of it):
1) Acetyl-CoA <=> Pyruvate. Reaction R01196 or R10866. No gene is listed for this step.
2) Pyruvate <=> Phosphoenolpyruvate. ATP + Pyruvate + H2O <=> AMP + Phosphoenolpyruvate + Orthophosphate (R00199, EC 2.7.9.2). Catalysed by pyruvate, water dikinase: ppsA (BTH_I2046).
3) Phosphoenolpyruvate <=> Oxaloacetate. Orthophosphate + Oxaloacetate <=> H2O + Phosphoenolpyruvate + CO2 (R00345, EC 4.1.1.31). Catalysed by phosphoenolpyruvate carboxylase: ppc (BTH_I0871).
4) Oxaloacetate <=> (S)-Malate. Reaction R00342 (BTH_II0658, BTH_II1617), as in step 10 of reaction sequence 4.
5) (S)-Malate <=> Fumarate. Reaction R01082 (BTH_II2020, BTH_I1685), as in step 9 of reaction sequence 4.
6) Fumarate <=> Succinate. Reaction R02164 (sdhA, BTH_II0362, BTH_II0663, BTH_II0660, BTH_II0661), as in step 8 of reaction sequence 4.
7) Succinate <=> Succinyl-CoA. Reaction R00405 (BTH_I0647, BTH_I0646), as in step 7 of reaction sequence 4.
8) Succinyl-CoA <=> 2-Oxoglutarate. Reaction R01197. No gene is listed for this step.
9) 2-Oxoglutarate <=> Isocitrate. Reaction R00267 (icd), as in step 3 of reaction sequence 4.
10) Isocitrate <=> cis-Aconitate. Reaction R01900 (acnA), as in step 2 of reaction sequence 4.
11) cis-Aconitate <=> Citrate. Reaction R01325 (acnA), as in step 2 of reaction sequence 4.
12) Citrate <=> (3S)-Citryl-CoA. Reaction R01322. No gene is listed for this step.
13) (3S)-Citryl-CoA <=> Oxaloacetate + Acetyl-CoA. Reaction R00354. No gene is listed for this step.

Reaction sequence 78 (genes listed for only part of it):
1) Malonyl-[acyl-carrier protein] <=> Malonyl-[acp] methyl ester. S-Adenosyl-L-methionine + Malonyl-[acyl-carrier protein] <=> S-Adenosyl-L-homocysteine + Malonyl-[acp] methyl ester (R09543, EC 2.1.1.197). Catalysed by malonyl-CoA O-methyltransferase: BTH_I0424.
2) Malonyl-[acp] methyl ester <=> 3-Ketoglutaryl-[acp] methyl ester. Malonyl-[acp] methyl ester + Malonyl-[acyl-carrier protein] <=> 3-Ketoglutaryl-[acp] methyl ester + CO2 + Acyl-carrier protein (R10115, EC 2.3.1.179). Catalysed by 3-oxoacyl-[acyl-carrier-protein] synthase II: BTH_I1721.
3) 3-Ketoglutaryl-[acp] methyl ester <=> 3-Hydroxyglutaryl-[acp] methyl ester. 3-Ketoglutaryl-[acp] methyl ester + NADPH + H+ <=> 3-Hydroxyglutaryl-[acp] methyl ester + NADP+ (R10116, EC 1.1.1.100). Catalysed by 3-oxoacyl-[acyl-carrier protein] reductase: BTH_I0876, BTH_I1017, fabG, BTH_II0319, BTH_II1155, BTH_II1539.
4) 3-Hydroxyglutaryl-[acp] methyl ester <=> Enoylglutaryl-[acp] methyl ester. 3-Hydroxyglutaryl-[acp] methyl ester <=> Enoylglutaryl-[acp] methyl ester + H2O (R10117, EC 4.2.1.59). Catalysed by 3-hydroxyacyl-[acyl-carrier-protein] dehydratase: fabZ.
5) Enoylglutaryl-[acp] methyl ester <=> Glutaryl-[acp] methyl ester. Enoylglutaryl-[acp] methyl ester + NADPH + H+ <=> Glutaryl-[acp] methyl ester + NADP+ (R10118, EC 1.3.1.10). Catalysed by enoyl-[acyl-carrier protein] reductase I: BTH_I1977, BTH_II1698.
6) Glutaryl-[acp] methyl ester <=> 3-Ketopimeloyl-[acp] methyl ester. Glutaryl-[acp] methyl ester + Malonyl-[acyl-carrier protein] <=> 3-Ketopimeloyl-[acp] methyl ester + CO2 + Acyl-carrier protein (R10119, EC 2.3.1.179). Catalysed by 3-oxoacyl-[acyl-carrier-protein] synthase II: BTH_I1721.
7) 3-Ketopimeloyl-[acp] methyl ester <=> 3-Hydroxypimeloyl-[acp] methyl ester. 3-Ketopimeloyl-[acp] methyl ester + NADPH + H+ <=> 3-Hydroxypimeloyl-[acp] methyl ester + NADP+ (R10120, EC 1.1.1.100). Catalysed by 3-oxoacyl-[acyl-carrier protein] reductase: BTH_I0876, BTH_I1017, fabG, BTH_II0319, BTH_II1155, BTH_II1539.
8) 3-Hydroxypimeloyl-[acp] methyl ester <=> Enoylpimeloyl-[acp] methyl ester. 3-Hydroxypimeloyl-[acp] methyl ester <=> Enoylpimeloyl-[acp] methyl ester + H2O (R10121, EC 4.2.1.59). Catalysed by 3-hydroxyacyl-[acyl-carrier-protein] dehydratase: fabZ.
9) Enoylpimeloyl-[acp] methyl ester <=> Pimeloyl-[acyl-carrier protein] methyl ester. Enoylpimeloyl-[acp] methyl ester + NADPH + H+ <=> Pimeloyl-[acyl-carrier protein] methyl ester + NADP+ (R10122, EC 1.3.1.10). Catalysed by enoyl-[acyl-carrier protein] reductase I: BTH_I1977, BTH_II1698.
10) Pimeloyl-[acyl-carrier protein] methyl ester <=> Pimeloyl-[acyl-carrier protein]. Reaction R09725. No gene is listed for this step.

Reaction sequence 79 (genes listed for only part of it):
1) GTP <=> 2,5-Diamino-6-(5-phospho-D-ribosylamino)pyrimidin-4(3H)-one. GTP + 4 H2O <=> Formate + 2,5-Diamino-6-(5-phospho-D-ribosylamino)pyrimidin-4(3H)-one + 2 Orthophosphate (R00425, EC 3.5.4.25). Catalysed by GTP cyclohydrolase II: BTH_II1285, ribA (BTH_II1514); 3,4-dihydroxy 2-butanone 4-phosphate synthase / GTP cyclohydrolase II: BTH_I1531.
2) 2,5-Diamino-6-(5-phospho-D-ribosylamino)pyrimidin-4(3H)-one <=> 5-Amino-6-(5'-phosphoribosylamino)uracil. 2,5-Diamino-6-(5-phospho-D-ribosylamino)pyrimidin-4(3H)-one + H2O <=> 5-Amino-6-(5'-phosphoribosylamino)uracil + Ammonia (R03459, EC 3.5.4.26). Catalysed by diaminohydroxyphosphoribosylaminopyrimidine deaminase / 5-amino-6-(5-phosphoribosylamino)uracil reductase: ribD-1 (BTH_I1542), ribD-2 (BTH_II1281).
3) 5-Amino-6-(5'-phosphoribosylamino)uracil <=> 5-Amino-6-(5'-phospho-D-ribitylamino)uracil. 5-Amino-6-(5'-phospho-D-ribitylamino)uracil + NADP+ <=> 5-Amino-6-(5'-phosphoribosylamino)uracil + NADPH + H+ (R03458, EC 1.1.1.193). Catalysed by diaminohydroxyphosphoribosylaminopyrimidine deaminase / 5-amino-6-(5-phosphoribosylamino)uracil reductase: ribD-1, ribD-2.
4) 5-Amino-6-(5'-phospho-D-ribitylamino)uracil <=> 5-Amino-6-(1-D-ribitylamino)uracil. Reaction R07280. No gene is listed for this step.
5) New starting compound: D-Ribulose 5-phosphate <=> L-3,4-Dihydroxybutan-2-one 4-phosphate. D-Ribulose 5-phosphate <=> L-3,4-Dihydroxybutan-2-one 4-phosphate + Formate (R07281, EC 4.1.99.12). Catalysed by 3,4-dihydroxy 2-butanone 4-phosphate synthase: BTH_I0595; 3,4-dihydroxy 2-butanone 4-phosphate synthase / GTP cyclohydrolase II: BTH_I1531.
6) 5-Amino-6-(1-D-ribitylamino)uracil + L-3,4-Dihydroxybutan-2-one 4-phosphate <=> 6,7-Dimethyl-8-(D-ribityl)lumazine. 5-Amino-6-(1-D-ribitylamino)uracil + L-3,4-Dihydroxybutan-2-one 4-phosphate <=> 6,7-Dimethyl-8-(D-ribityl)lumazine + 2 H2O + Orthophosphate (R04457, EC 2.5.1.78). Catalysed by 6,7-dimethyl-8-ribityllumazine synthase: ribH (BTH_I1530).
7) 6,7-Dimethyl-8-(D-ribityl)lumazine <=> Riboflavin. 2 6,7-Dimethyl-8-(D-ribityl)lumazine <=> Riboflavin + 5-Amino-6-(1-D-ribitylamino)uracil (R00066, EC 2.5.1.9). Catalysed by riboflavin synthase: ribE (BTH_I1541).
8) Riboflavin <=> FMN. ATP + Riboflavin <=> ADP + FMN (R00549, EC 2.7.1.26). Catalysed by riboflavin kinase / FMN adenylyltransferase: ribF (BTH_I0771).
9) FMN <=> FAD. ATP + FMN <=> Diphosphate + FAD (R00161, EC 2.7.7.2). Catalysed by riboflavin kinase / FMN adenylyltransferase: ribF.

Reaction sequence 80 (genes listed for only part of it):
1) D-Glyceraldehyde 3-phosphate + Pyruvate <=> 1-Deoxy-D-xylulose 5-phosphate. Pyruvate + D-Glyceraldehyde 3-phosphate <=> 1-Deoxy-D-xylulose 5-phosphate + CO2 (R05636, EC 2.2.1.7). Catalysed by 1-deoxy-D-xylulose-5-phosphate synthase: dxs (BTH_II0614).
2) 1-Deoxy-D-xylulose 5-phosphate <=> 2-C-Methyl-D-erythritol 4-phosphate. 2-C-Methyl-D-erythritol 4-phosphate + NADP+ <=> 1-Deoxy-D-xylulose 5-phosphate + NADPH + H+ (R05688, EC 1.1.1.267). Catalysed by 1-deoxy-D-xylulose-5-phosphate reductoisomerase: dxr (BTH_I2033).
3) 2-C-Methyl-D-erythritol 4-phosphate <=> 4-(Cytidine 5'-diphospho)-2-C-methyl-D-erythritol. 2-C-Methyl-D-erythritol 4-phosphate + CTP <=> 4-(Cytidine 5'-diphospho)-2-C-methyl-D-erythritol + Diphosphate (R05633, EC 2.7.7.60). Catalysed by 2-C-methyl-D-erythritol 4-phosphate cytidylyltransferase: ispD (BTH_I2089).
4) 4-(Cytidine 5'-diphospho)-2-C-methyl-D-erythritol <=> 2-Phospho-4-(cytidine 5'-diphospho)-2-C-methyl-D-erythritol. 4-(Cytidine 5'-diphospho)-2-C-methyl-D-erythritol + ATP <=> 2-Phospho-4-(cytidine 5'-diphospho)-2-C-methyl-D-erythritol + ADP (R05634, EC 2.7.1.148). Catalysed by 4-diphosphocytidyl-2-C-methyl-D-erythritol kinase: ispE (BTH_I0476).
5) 2-Phospho-4-(cytidine 5'-diphospho)-2-C-methyl-D-erythritol <=> 2-C-Methyl-D-erythritol 2,4-cyclodiphosphate. 2-Phospho-4-(cytidine 5'-diphospho)-2-C-methyl-D-erythritol <=> 2-C-Methyl-D-erythritol 2,4-cyclodiphosphate + CMP (R05637, EC 4.6.1.12). Catalysed by 2-C-methyl-D-erythritol 2,4-cyclodiphosphate synthase: ispF (BTH_I2090).
6) 2-C-Methyl-D-erythritol 2,4-cyclodiphosphate <=> 1-Hydroxy-2-methyl-2-butenyl 4-diphosphate. 2-C-Methyl-D-erythritol 2,4-cyclodiphosphate + 2 Reduced ferredoxin <=> 1-Hydroxy-2-methyl-2-butenyl 4-diphosphate + H2O + 2 Oxidized ferredoxin (R08689, EC 1.17.7.1). Catalysed by (E)-4-hydroxy-3-methylbut-2-enyl-diphosphate synthase: ispG (BTH_I2234). Alternatively: 1-Hydroxy-2-methyl-2-butenyl 4-diphosphate + H2O + Oxidized flavodoxin <=> 2-C-Methyl-D-erythritol 2,4-cyclodiphosphate + Reduced flavodoxin (R10859, EC 1.17.7.3). Catalysed by (E)-4-hydroxy-3-methylbut-2-enyl-diphosphate synthase: ispG.
7) 1-Hydroxy-2-methyl-2-butenyl 4-diphosphate <=> Isopentenyl diphosphate. 1-Hydroxy-2-methyl-2-butenyl 4-diphosphate + 2 Reduced ferredoxin + 2 H+ <=> Isopentenyl diphosphate + 2 Oxidized ferredoxin + H2O (R05884, EC 1.17.7.4). Catalysed by 4-hydroxy-3-methylbut-2-en-1-yl diphosphate reductase: ispH-1 (BTH_I0783), ispH-2 (BTH_II2243).
8) Isopentenyl diphosphate <=> Dimethylallyl diphosphate. Reaction R01123. No gene is listed for this step.

Reaction sequence 81 (genes listed for only part of it):
1) Phenylacetic acid <=> Phenylacetyl-CoA. ATP + Phenylacetic acid + CoA <=> AMP + Diphosphate + Phenylacetyl-CoA (R02539, EC 6.2.1.30). Catalysed by phenylacetate-CoA ligase: paaF-1 (BTH_I2904), paaF-2 (BTH_II1392).
2) Phenylacetyl-CoA <=> 2-(1,2-Epoxy-1,2-dihydrophenyl)acetyl-CoA. Phenylacetyl-CoA + Oxygen + NADPH + H+ <=> 2-(1,2-Epoxy-1,2-dihydrophenyl)acetyl-CoA + H2O + NADP+ (R09838, EC 1.14.13.149). Catalysed by ring-1,2-phenylacetyl-CoA epoxidase subunit PaaA: paaG (BTH_I3097); ring-1,2-phenylacetyl-CoA epoxidase subunit PaaB: BTH_I3098; ring-1,2-phenylacetyl-CoA epoxidase subunit PaaC: paaI (BTH_I3099); ring-1,2-phenylacetyl-CoA epoxidase subunit PaaD: BTH_I3100; ring-1,2-phenylacetyl-CoA epoxidase subunit PaaE: paaK (BTH_I3101).
3) 2-(1,2-Epoxy-1,2-dihydrophenyl)acetyl-CoA <=> 2-Oxepin-2(3H)-ylideneacetyl-CoA (R09837, EC 5.3.3.18). Catalysed by 2-(1,2-epoxy-1,2-dihydrophenyl)acetyl-CoA isomerase: paaB (BTH_I2902).
4) 2-Oxepin-2(3H)-ylideneacetyl-CoA <=> 3-Oxo-5,6-dehydrosuberyl-CoA semialdehyde. Reaction R09836. No gene is listed for this step.
5) 3-Oxo-5,6-dehydrosuberyl-CoA semialdehyde <=> 3-Oxo-5,6-dehydrosuberyl-CoA. Reaction R09820. No gene is listed for this step.
6) 3-Oxo-5,6-dehydrosuberyl-CoA <=> 5-Carboxy-2-pentenoyl-CoA. 3-Oxo-5,6-dehydrosuberyl-CoA + CoA <=> 5-Carboxy-2-pentenoyl-CoA + Acetyl-CoA (R09839, EC 2.3.1.223). Catalysed by 2-(1,2-epoxy-1,2-dihydrophenyl)acetyl-CoA isomerase: paaB.
7) 5-Carboxy-2-pentenoyl-CoA <=> (3S)-3-Hydroxyadipyl-CoA. 5-Carboxy-2-pentenoyl-CoA + H2O <=> (3S)-3-Hydroxyadipyl-CoA (R06942, EC 4.2.1.17). Catalysed by enoyl-CoA hydratase: BTH_I2899; 3-hydroxyacyl-CoA dehydrogenase / enoyl-CoA hydratase / 3-hydroxybutyryl-CoA epimerase: BTH_I0062.
8) (3S)-3-Hydroxyadipyl-CoA <=> 3-Oxoadipyl-CoA. (3S)-3-Hydroxyadipyl-CoA + NAD+ <=> 3-Oxoadipyl-CoA + NADH + H+ (R06941, EC 1.1.1.157, 1.1.1.35). Catalysed by 3-hydroxybutyryl-CoA dehydrogenase: BTH_II0337; 3-hydroxyacyl-CoA dehydrogenase / enoyl-CoA hydratase / 3-hydroxybutyryl-CoA epimerase: BTH_I0062.
9) 3-Oxoadipyl-CoA <=> Succinyl-CoA. Succinyl-CoA + Acetyl-CoA <=> CoA + 3-Oxoadipyl-CoA (R00829, EC 2.3.1.16). Catalysed by acetyl-CoA acyltransferase: BTH_I2144, BTH_I0566.

Reaction sequence 82 (genes listed for only part of it):
1) L-Tryptophan <=> L-Formylkynurenine. L-Tryptophan + Oxygen <=> L-Formylkynurenine (R00678, EC 1.13.11.11). Catalysed by tryptophan 2,3-dioxygenase: BTH_I0709.
2) L-Formylkynurenine <=> L-Kynurenine. L-Formylkynurenine + H2O <=> Formate + L-Kynurenine (R01959, EC 3.5.1.9). Catalysed by arylformamidase: BTH_I0711.
3) L-Kynurenine <=> 3-Hydroxy-L-kynurenine. Reaction R01960. No gene is listed for this step.
4) 3-Hydroxy-L-kynurenine <=> 3-Hydroxyanthranilate. 3-Hydroxy-L-kynurenine + H2O <=> 3-Hydroxyanthranilate + L-Alanine (R02668, EC 3.7.1.3). Catalysed by kynureninase: kynU (BTH_I0710).
5) 3-Hydroxyanthranilate <=> 2-Amino-3-carboxymuconate semialdehyde. Reaction R02665. No gene is listed for this step.
6) 2-Amino-3-carboxymuconate semialdehyde <=> Quinolinate. Quinolinate + H2O <=> 2-Amino-3-carboxymuconate semialdehyde (R04293). Non-enzymatic.
7) Quinolinate <=> Nicotinate D-ribonucleotide. Reaction R03348 (nadC), as in step 3 of reaction sequence 17.
8) Nicotinate D-ribonucleotide <=> Deamino-NAD+. Reaction R03005 (nadD), as in step 4 of reaction sequence 17.
9) Deamino-NAD+ <=> NAD+. Reaction R00189 (nadE), as in step 5 of reaction sequence 17. Alternatively: Reaction R00257 (BTH_I0882, BTH_II0919), as in step 5 of reaction sequence 17.

Reaction sequence 83:
1) L-Glutamine <=> Carbamoyl phosphate. 2 ATP + L-Glutamine + HCO3- + H2O <=> 2 ADP + Orthophosphate + L-Glutamate + Carbamoyl phosphate (R00575, EC 6.3.5.5). Catalysed by carbamoyl-phosphate synthase large subunit: carB (BTH_I2781); carbamoyl-phosphate synthase small subunit: carA (BTH_I2783).
2) Carbamoyl phosphate <=> N-Carbamoyl-L-aspartate. Carbamoyl phosphate + L-Aspartate <=> Orthophosphate + N-Carbamoyl-L-aspartate (R01397, EC 2.1.3.2). Catalysed by aspartate carbamoyltransferase catalytic subunit: pyrB-1 (BTH_I1465), pyrB-2 (BTH_II1204).
3) N-Carbamoyl-L-aspartate <=> (S)-Dihydroorotate. (S)-Dihydroorotate + H2O <=> N-Carbamoyl-L-aspartate (R01993, EC 3.5.2.3). Catalysed by dihydroorotase: pyrC (BTH_I1230), BTH_I1466.
4) (S)-Dihydroorotate <=> Orotate. (S)-Dihydroorotate + Quinone <=> Orotate + Hydroquinone (R01868, EC 1.3.5.2). Catalysed by dihydroorotate dehydrogenase: pyrD (BTH_I2511).
5) Orotate + 5-Phospho-alpha-D-ribose 1-diphosphate <=> Orotidine 5'-phosphate. Orotidine 5'-phosphate + Diphosphate <=> Orotate + 5-Phospho-alpha-D-ribose 1-diphosphate (R01870, EC 2.4.2.10). Catalysed by orotate phosphoribosyltransferase: BTH_I3111.
6) Orotidine 5'-phosphate <=> UMP. Orotidine 5'-phosphate <=> UMP + CO2 (R00965, EC 4.1.1.23). Catalysed by orotidine-5'-phosphate decarboxylase: pyrF (BTH_I1184).

Reaction sequence 84 (genes listed for only part of it):
1) Sulfur-carrier protein <=> Adenylyl-[sulfur-carrier protein]. Reaction R07459. No gene is listed for this step.
2) Adenylyl-[sulfur-carrier protein] <=> Thiocarboxy-[sulfur-carrier protein]. Reaction R07461. No gene is listed for this step.
3) New starting compound: Glycine <=> Iminoglycine. Glycine + Oxygen <=> Iminoglycine + Hydrogen peroxide (R07463, EC 1.4.3.19). Catalysed by glycine oxidase: BTH_I3008.
4) 1-Deoxy-D-xylulose 5-phosphate + Iminoglycine + Thiocarboxy-[sulfur-carrier protein] <=> 2-[(2R,5Z)-2-Carboxy-4-methylthiazol-5(2H)-ylidene]ethyl phosphate. 1-Deoxy-D-xylulose 5-phosphate + Iminoglycine + Thiocarboxy-[sulfur-carrier protein] <=> 2-[(2R,5Z)-2-Carboxy-4-methylthiazol-5(2H)-ylidene]ethyl phosphate + Sulfur-carrier protein + 2 H2O (R10247, EC 2.8.1.10). Catalysed by thiazole synthase: thiG (BTH_I3006).
5) 2-[(2R,5Z)-2-Carboxy-4-methylthiazol-5(2H)-ylidene]ethyl phosphate <=> 2-(2-Carboxy-4-methylthiazol-5-yl)ethyl phosphate. Reaction R09977. No gene is listed for this step.
6) New starting compound: Aminoimidazole ribotide <=> 4-Amino-2-methyl-5-(phosphooxymethyl)pyrimidine. Aminoimidazole ribotide + S-Adenosyl-L-methionine <=> 4-Amino-2-methyl-5-(phosphooxymethyl)pyrimidine + 5'-Deoxyadenosine + L-Methionine + Formate + CO (R03472, EC 4.1.99.17). Catalysed by phosphomethylpyrimidine synthase: BTH_I2844.
7) 4-Amino-2-methyl-5-(phosphooxymethyl)pyrimidine <=> 4-Amino-5-hydroxymethyl-2-methylpyrimidine diphosphate. Reaction R04509 (BTH_I1459, thiD, BTH_II1305), as in step 3 of reaction sequence 55.
8) 4-Amino-5-hydroxymethyl-2-methylpyrimidine diphosphate + 2-(2-Carboxy-4-methylthiazol-5-yl)ethyl phosphate <=> Thiamin monophosphate. 4-Amino-5-hydroxymethyl-2-methylpyrimidine diphosphate + 2-(2-Carboxy-4-methylthiazol-5-yl)ethyl phosphate <=> Thiamin monophosphate + Diphosphate + CO2 (R10712, EC 2.5.1.3). Catalysed by thiamine-phosphate pyrophosphorylase: BTH_I3005.
9) Thiamin monophosphate <=> Thiamin diphosphate. ATP + Thiamin monophosphate <=> ADP + Thiamin diphosphate (R00617, EC 2.7.4.16). Catalysed by thiamine-monophosphate kinase: thiL (BTH_I1188).

Reaction sequence 85 (genes listed for only part of it):
1) D-Erythrose 4-phosphate <=> 4-Phospho-D-erythronate. Reaction R01825. No gene is listed for this step.
2) 4-Phospho-D-erythronate <=> 2-Oxo-3-hydroxy-4-phosphobutanoate. Reaction R04210. No gene is listed for this step.
3) 2-Oxo-3-hydroxy-4-phosphobutanoate <=> O-Phospho-4-hydroxy-L-threonine. O-Phospho-4-hydroxy-L-threonine + 2-Oxoglutarate <=> 2-Oxo-3-hydroxy-4-phosphobutanoate + L-Glutamate (R05085, EC 2.6.1.52). Catalysed by phosphoserine aminotransferase: serC, BTH_I1966.
4) O-Phospho-4-hydroxy-L-threonine <=> 2-Amino-3-oxo-4-phosphonooxybutyrate. O-Phospho-4-hydroxy-L-threonine + NAD+ <=> 2-Amino-3-oxo-4-phosphonooxybutyrate + NADH + H+ (R05681, EC 1.1.1.262). Catalysed by 4-hydroxythreonine-4-phosphate dehydrogenase: pdxA (BTH_I0577).
5) 2-Amino-3-oxo-4-phosphonooxybutyrate <=> 3-Amino-2-oxopropyl phosphate. 2-Amino-3-oxo-4-phosphonooxybutyrate <=> 3-Amino-2-oxopropyl phosphate + CO2 (R07406, EC 1.1.1.262). Catalysed by 4-hydroxythreonine-4-phosphate dehydrogenase: pdxA.
6) 3-Amino-2-oxopropyl phosphate <=> Pyridoxine phosphate. 3-Amino-2-oxopropyl phosphate + 1-Deoxy-D-xylulose 5-phosphate <=> Pyridoxine phosphate + Orthophosphate + 2 H2O (R05838, EC 2.6.99.2). Catalysed by pyridoxine 5-phosphate synthase: pdxJ (BTH_I1733).
7) Pyridoxine phosphate <=> Pyridoxal phosphate. Pyridoxine phosphate + Oxygen <=> Hydrogen peroxide + Pyridoxal phosphate (R00278, EC 1.4.3.5). Catalysed by pyridoxamine 5'-phosphate oxidase: pdxH (BTH_I0717).

Reaction sequence 86:
1) Nitrate <=> Nitrite. Reaction R00798 (BTH_I1854, BTH_II1249, narH-1, narH-2, BTH_I0462, narI-1, narI-2), as in step 1 of reaction sequence 62.
2) Nitrite <=> Nitric oxide. Nitric oxide + H2O + Ferricytochrome c <=> Nitrite + Ferrocytochrome c + H+ (R00783, EC 1.7.2.1). Catalysed by nitrite reductase (NO-forming): BTH_II0881, BTH_II0944. Alternatively: Nitric oxide + H2O + Oxidized azurin <=> Nitrite + Reduced azurin + H+ (R00785, EC 1.7.2.1). Catalysed by nitrite reductase (NO-forming): BTH_II0881, BTH_II0944.
3) Nitric oxide <=> Nitrous oxide. 2 Nitric oxide + 2 Ferrocytochrome c + 2 H+ <=> Nitrous oxide + 2 Ferricytochrome c + H2O (R00294, EC 1.7.2.5). Catalysed by nitric oxide reductase subunit B: BTH_I1813, BTH_II0945.
4) Nitrous oxide <=> Nitrogen. Nitrogen + 2 Ferricytochrome c + H2O <=> Nitrous oxide + 2 Ferrocytochrome c + 2 H+ (R02804, EC 1.7.2.4). Catalysed by nitrous-oxide reductase: BTH_I2325.

Reaction sequence 87 (genes listed for only part of it):
1) Xanthine <=> Urate. Reaction R02103 (BTH_I1408, BTH_I1409), as in step 7 of reaction sequence 29.
2) Urate <=> 5-Hydroxyisourate. Reaction R02106 or R09514. No gene is listed for this step.

Name of this pathway: Metabolic pathways - Burkholderia thailandensis E264
KEGG pathway bte01100
